Mergem of  translated to metanetx (mergem v1.1.0) (natJimenez/eukaryo_methods): monoacylglycerol metabolism (yeast)
Organism: an organism or community that the file does not name
3 reactions and 20 genes.

reaction | equation | compartment | EC | gene rule | PMID
acylglycerol lipase | 2-oleoylglycerol + H2O => glycerol + oleate + H+ | cytosol | - | gp_EGW__ONE____FOUR____TWO____TWO____SIX______FOUR____SIX______ONE__ or gp_EGW__ONE____FIVE____ZERO____ONE____EIGHT______FOUR____SIX______ONE__ or gp_EGV__NINE____FIVE____SEVEN____SIX____ZERO______FOUR____SIX______ONE__ or gp_EGV__NINE____FIVE____SEVEN____SIX____ONE______FOUR____SIX______ONE__ or gp_EGW__ONE____ZERO____FOUR____FIVE____ZERO______FOUR____SIX______ONE__ or gp_EGV__NINE____SEVEN____THREE____ZERO____NINE______FOUR____SIX______ONE__ or gp_EGW__ZERO____SIX____EIGHT____SEVEN____ONE______FOUR____SIX______ONE__ or gp_EGV__NINE____FIVE____TWO____EIGHT____SIX______FOUR____SIX______ONE__ or gp_EGV__NINE____NINE____EIGHT____NINE____SEVEN______FOUR____SIX______ONE__ or gp_EGV__NINE____TWO____NINE____EIGHT____SIX______FOUR____SIX______ONE__ or gp_EGW__ZERO____NINE____ONE____ONE____EIGHT______FOUR____SIX______ONE__ or gp_EGW__ONE____FOUR____FOUR____ZERO____EIGHT______FOUR____SIX______ONE__ or gp_EGV__NINE____FOUR____FIVE____SEVEN____ONE______FOUR____SIX______ONE__ or gp_EGW__ONE____ZERO____THREE____ONE____ONE______FOUR____SIX______ONE__ | -
acylglycerol lipase | 1-oleoyl-sn-glycerol + H2O => glycerol + oleate + H+ | cytosol | - | gp_EGW__ONE____FOUR____TWO____TWO____SIX______FOUR____SIX______ONE__ or gp_EGW__ONE____FIVE____ZERO____ONE____EIGHT______FOUR____SIX______ONE__ or gp_EGV__NINE____FIVE____SEVEN____SIX____ZERO______FOUR____SIX______ONE__ or gp_EGV__NINE____FIVE____SEVEN____SIX____ONE______FOUR____SIX______ONE__ or gp_EGW__ONE____ZERO____FOUR____FIVE____ZERO______FOUR____SIX______ONE__ or gp_EGV__NINE____SEVEN____THREE____ZERO____NINE______FOUR____SIX______ONE__ or gp_EGW__ZERO____SIX____EIGHT____SEVEN____ONE______FOUR____SIX______ONE__ or gp_EGV__NINE____FIVE____TWO____EIGHT____SIX______FOUR____SIX______ONE__ or gp_EGV__NINE____NINE____EIGHT____NINE____SEVEN______FOUR____SIX______ONE__ or gp_EGV__NINE____TWO____NINE____EIGHT____SIX______FOUR____SIX______ONE__ or gp_EGW__ZERO____NINE____ONE____ONE____EIGHT______FOUR____SIX______ONE__ or gp_EGW__ONE____FOUR____FOUR____ZERO____EIGHT______FOUR____SIX______ONE__ or gp_EGV__NINE____FOUR____FIVE____SEVEN____ONE______FOUR____SIX______ONE__ or gp_EGW__ONE____ZERO____THREE____ONE____ONE______FOUR____SIX______ONE__ | -
2-monoacylglycerol acyltransferase | 2-oleoylglycerol + oleoyl-CoA => 1,2-dioleoylglycerol + CoA | cytosol | - | gp_EGW__ZERO____ONE____EIGHT____SIX____FOUR______FOUR____SIX______ONE__ or gp_EGW__ONE____THREE____ONE____SIX____SEVEN______FOUR____SIX______ONE__ or gp_EGW__ONE____FOUR____SEVEN____SEVEN____ZERO______FOUR____SIX______ONE__ or gp_EGV__NINE____SIX____NINE____EIGHT____TWO______FOUR____SIX______ONE__ or gp_EGV__NINE____NINE____TWO____FIVE____THREE______FOUR____SIX______ONE__ or gp_EGV__NINE____TWO____SEVEN____ZERO____EIGHT______FOUR____SIX______ONE__ | -

Genes: gp_EGW__ONE____FOUR____TWO____TWO____SIX______FOUR____SIX______ONE__, gp_EGW__ONE____FIVE____ZERO____ONE____EIGHT______FOUR____SIX______ONE__, gp_EGV__NINE____FIVE____SEVEN____SIX____ZERO______FOUR____SIX______ONE__, gp_EGV__NINE____FIVE____SEVEN____SIX____ONE______FOUR____SIX______ONE__, gp_EGW__ONE____ZERO____FOUR____FIVE____ZERO______FOUR____SIX______ONE__, gp_EGV__NINE____SEVEN____THREE____ZERO____NINE______FOUR____SIX______ONE__, gp_EGW__ZERO____SIX____EIGHT____SEVEN____ONE______FOUR____SIX______ONE__, gp_EGV__NINE____FIVE____TWO____EIGHT____SIX______FOUR____SIX______ONE__, gp_EGV__NINE____NINE____EIGHT____NINE____SEVEN______FOUR____SIX______ONE__, gp_EGV__NINE____TWO____NINE____EIGHT____SIX______FOUR____SIX______ONE__, gp_EGW__ZERO____NINE____ONE____ONE____EIGHT______FOUR____SIX______ONE__, gp_EGW__ONE____FOUR____FOUR____ZERO____EIGHT______FOUR____SIX______ONE__, gp_EGV__NINE____FOUR____FIVE____SEVEN____ONE______FOUR____SIX______ONE__, gp_EGW__ONE____ZERO____THREE____ONE____ONE______FOUR____SIX______ONE__, gp_EGW__ZERO____ONE____EIGHT____SIX____FOUR______FOUR____SIX______ONE__, gp_EGW__ONE____THREE____ONE____SIX____SEVEN______FOUR____SIX______ONE__, gp_EGW__ONE____FOUR____SEVEN____SEVEN____ZERO______FOUR____SIX______ONE__, gp_EGV__NINE____SIX____NINE____EIGHT____TWO______FOUR____SIX______ONE__, gp_EGV__NINE____NINE____TWO____FIVE____THREE______FOUR____SIX______ONE__, gp_EGV__NINE____TWO____SEVEN____ZERO____EIGHT______FOUR____SIX______ONE__